Lactobacillus reuteri strain ZLR003 (Tjmoutinho/Lactobacillus): Glutathione metabolism
Organism: Limosilactobacillus reuteri
4 reactions and 6 genes.
The model file names no subsystems; reactions are grouped by the subsystem or pathway that their identifiers have in BiGG, VMH, KEGG or MetaCyc, so a group may be only a fragment of its pathway.

- H2O + Cys-Gly ⇌ Glycine + L-Cysteine in the cytosol. L-cysteinylglycine dipeptidase (EC 3.4.11.1, 3.4.11.2, 3.4.11.23), encoded by 1598__SBML_DOToSBML_DOT__peg_._1820 or 1598__SBML_DOToSBML_DOT__peg_._2125.
- ATP + L-Glutamate + L-Cysteine → ADP + Phosphate + H+ + gamma-Glutamylcysteine in the cytosol. L-Glutamate:L-cysteine gamma-ligase (ADP-forming) (EC 6.3.2.2), encoded by 1598__SBML_DOToSBML_DOT__peg_._1216 or 1598__SBML_DOToSBML_DOT__peg_._1217 or 1598__SBML_DOToSBML_DOT__peg_._1810.
- 2 GSH + H2S2O3 ⇌ H+ + Sulfite + Oxidized glutathione + H2S in the cytosol. Thiosulfate:thiol sulfurtransferase (EC 2.8.1.3), encoded by 1598__SBML_DOToSBML_DOT__peg_._524.
- NADPH + H+ + Oxidized glutathione → NADP + 2 GSH in the cytosol. glutathione:NADP+ oxidoreductase (EC 1.6.4.2, 1.8.1.7), no gene assigned.

Genes: 1598__SBML_DOToSBML_DOT__peg_._1216, 1598__SBML_DOToSBML_DOT__peg_._1217, 1598__SBML_DOToSBML_DOT__peg_._1810, 1598__SBML_DOToSBML_DOT__peg_._1820, 1598__SBML_DOToSBML_DOT__peg_._2125, 1598__SBML_DOToSBML_DOT__peg_._524